R_gnavus (DriesClose/Validation-PaRMMoSaHN): inosine-5'-phosphate biosynthesis II
Organism: an organism or community that the file does not name
3 reactions and 2 genes.

reaction | equation | compartment | EC | gene rule | PMID
N6-(1,2-dicarboxyethyl)AMP AMP-lyase (fumarate-forming) | Adenylosuccinate <=> AMP + Fumarate | cytosol | 4.3.2.2 | BPNJPA_05925 | -
1-(5'-Phosphoribosyl)-5-amino-4-(N-succinocarboxamide)-imidazole AMP-lyase | SAICAR <=> H+ + Fumarate + AICAR | cytosol | 4.3.2.2 | BPNJPA_05925 | -
1-(5-Phosphoribosyl)-5-amino-4-carboxyimidazole:L-aspartate ligase (ADP-forming) | ATP + L-Aspartate + 5'-Phosphoribosyl-4-carboxy-5-aminoimidazole => Phosphate + H+ + ADP + SAICAR | cytosol | 6.3.2.6 | BPNJPA_05915 | -